Metabolic pathways - Pectobacterium parmentieri WPP163 (part 9 of 9)
KEGG pathway pwa01100
Organism: Pectobacterium parmentieri WPP163 (Prokaryotes > Bacteria > Enterobacteria > Pectobacterium)
Genes are placed on KEGG's reference pathway by orthology. The organism may not use every step.

Further reactions:
* Pyridoxal <=> Pyridoxine. Pyridoxine + NADP+ <=> Pyridoxal + NADPH + H+ (R01708, EC 1.1.1.65). Catalysed by pyridoxine 4-dehydrogenase: Pecwa_1273.
* Pyridoxal <=> Pyridoxamine. Pyridoxamine + H2O + Oxygen <=> Pyridoxal + Ammonia + Hydrogen peroxide (R01710, EC 1.4.3.5). Catalysed by pyridoxamine 5'-phosphate oxidase: Pecwa_2662.
* Pyridoxal <=> Pyridoxine. Pyridoxine + Oxygen <=> Pyridoxal + Hydrogen peroxide (R01711, EC 1.4.3.5). Catalysed by pyridoxamine 5'-phosphate oxidase: Pecwa_2662.
* (R)-S-Lactoylglutathione <=> (R)-Lactate. (R)-S-Lactoylglutathione + H2O <=> Glutathione + (R)-Lactate (R01736, EC 3.1.2.6). Catalysed by hydroxyacylglutathione hydrolase: Pecwa_1141, Pecwa_2054.
* 2-Keto-D-gluconic acid <=> D-Gluconic acid. D-Gluconic acid + NADP+ <=> 2-Keto-D-gluconic acid + NADPH + H+ (R01739, EC 1.1.1.215). Catalysed by glyoxylate/hydroxypyruvate/2-ketogluconate reductase: Pecwa_4455.
* O-Acetyl-L-homoserine <=> L-Homoserine. Acetyl-CoA + L-Homoserine <=> CoA + O-Acetyl-L-homoserine (R01776, EC 2.3.1.31). Catalysed by homoserine O-acetyltransferase/O-succinyltransferase: Pecwa_0430; homoserine O-succinyltransferase/O-acetyltransferase: Pecwa_3959.
* D-Glucosamine <=> D-Glucosamine 6-phosphate. ATP + D-Glucosamine <=> ADP + D-Glucosamine 6-phosphate (R01961, EC 2.7.1.8). Catalysed by glucosamine kinase: Pecwa_3676, Pecwa_3677.
* O-Acetyl-L-homoserine <=> L-Homocysteine. O-Acetyl-L-homoserine + Thiosulfate + Thioredoxin + H+ <=> L-Homocysteine + Sulfite + Thioredoxin disulfide + Acetate (R02026). Catalysed by cystathionine gamma-synthase: Pecwa_0189; O-acetylhomoserine (thiol)-lyase: Pecwa_0929.
* Mannitol <=> D-Mannitol 1-phosphate. D-Mannitol 1-phosphate + H2O <=> Mannitol + Orthophosphate (R02167, EC 3.1.3.22). Catalysed by mannitol-1-/sugar-/sorbitol-6-phosphatase: Pecwa_1487; mannitol-1-/sugar-/sorbitol-6-/2-deoxyglucose-6-phosphatase: Pecwa_2205.
* D-Mannitol 1-phosphate <=> D-Fructose 6-phosphate. D-Mannitol 1-phosphate + NAD+ <=> D-Fructose 6-phosphate + NADH + H+ (R00758, EC 1.1.1.17). Catalysed by mannitol-1-phosphate 5-dehydrogenase: Pecwa_4446.
* Propane-1,2-diol <=> (S)-Lactaldehyde. Propane-1,2-diol + NAD+ <=> (S)-Lactaldehyde + NADH + H+ (R02257, EC 1.1.1.77). Catalysed by lactaldehyde reductase: Pecwa_0837.
* (S)-Lactaldehyde <=> (S)-Lactate. (S)-Lactaldehyde + NAD+ + H2O <=> (S)-Lactate + NADH + H+ (R01446, EC 1.2.1.22). Catalysed by lactaldehyde dehydrogenase / glycolaldehyde dehydrogenase: Pecwa_4414.
* Arachidonate <=> Phosphatidylcholine. Phosphatidylcholine + H2O <=> 1-Acyl-sn-glycero-3-phosphocholine + Arachidonate (R01317, EC 3.1.1.4). Catalysed by phospholipase A1/A2: Pecwa_4155.
* Nicotinamide-beta-riboside <=> Nicotinamide. Nicotinamide-beta-riboside + Orthophosphate <=> Nicotinamide + alpha-D-Ribose 1-phosphate (R02294, EC 2.4.2.1). Catalysed by purine-nucleoside phosphorylase: Pecwa_0824.
* Nicotinamide-beta-riboside <=> Nicotinamide D-ribonucleotide. Nicotinamide D-ribonucleotide + H2O <=> Nicotinamide-beta-riboside + Orthophosphate (R02323, EC 3.1.3.5). Catalysed by 5'-nucleotidase / UDP-sugar diphosphatase: Pecwa_3228.
* Nicotinamide D-ribonucleotide <=> NAD+. NAD+ + H2O <=> AMP + Nicotinamide D-ribonucleotide (R00103, EC 3.6.1.22, 3.6.1.9). Catalysed by NAD+ diphosphatase: Pecwa_0222; nucleoside triphosphate diphosphatase: Pecwa_3547.
* Nicotinamide D-ribonucleotide <=> NAD+. ATP + Nicotinamide D-ribonucleotide <=> Diphosphate + NAD+ (R00137, EC 2.7.7.1, 2.7.7.18). Catalysed by nicotinate-nucleotide adenylyltransferase: Pecwa_3147; HTH-type transcriptional regulator, transcriptional repressor of NAD biosynthesis genes: Pecwa_0545.
* Nicotinamide D-ribonucleotide <=> Nicotinate D-ribonucleotide. Nicotinamide D-ribonucleotide + H2O <=> Nicotinate D-ribonucleotide + Ammonia (R02322, EC 3.5.1.42). Catalysed by nicotinamide-nucleotide amidase: Pecwa_1113.
* Nicotinamide-beta-riboside <=> Nicotinamide D-ribonucleotide. ATP + Nicotinamide-beta-riboside <=> ADP + Nicotinamide D-ribonucleotide (R02324, EC 2.7.1.22). Catalysed by HTH-type transcriptional regulator, transcriptional repressor of NAD biosynthesis genes: Pecwa_0545.
* Propane-1-ol <=> Propanal. Propane-1-ol + NAD+ <=> Propanal + NADH + H+ (R02377, EC 1.1.1.202). Catalysed by 1-propanol dehydrogenase: Pecwa_4103.
* L-Rhamnose <=> L-Rhamnulose (R02437, EC 5.3.1.14). Catalysed by L-rhamnose isomerase: Pecwa_0498.
* L-Rhamnulose <=> L-Rhamnulose 1-phosphate. ATP + L-Rhamnulose <=> ADP + L-Rhamnulose 1-phosphate (R03014, EC 2.7.1.5). Catalysed by rhamnulokinase: Pecwa_0499.
* L-Rhamnulose 1-phosphate <=> Glycerone phosphate. L-Rhamnulose 1-phosphate <=> Glycerone phosphate + (S)-Lactaldehyde (R02263, EC 4.1.2.19). Catalysed by rhamnulose-1-phosphate aldolase: Pecwa_0497.
* Deoxycytidine <=> Deoxyuridine. Deoxycytidine + H2O <=> Deoxyuridine + Ammonia (R02485, EC 3.5.4.5). Catalysed by cytidine deaminase: Pecwa_2970.
* Deoxyuridine <=> dUMP. ATP + Deoxyuridine <=> ADP + dUMP (R02099, EC 2.7.1.21). Catalysed by thymidine kinase: Pecwa_2283.
* Deoxyuridine <=> dUMP. dUMP + H2O <=> Deoxyuridine + Orthophosphate (R02102, EC 3.1.3.5, 3.1.3.89). Catalysed by 5'-deoxynucleotidase: Pecwa_1489; 5'-nucleotidase / UDP-sugar diphosphatase: Pecwa_3228.
* Deoxyuridine <=> Uracil. Deoxyuridine + Orthophosphate <=> Uracil + 2-Deoxy-D-ribose 1-phosphate (R02484, EC 2.4.2.3, 2.4.2.4, 2.4.2.1). Catalysed by uridine phosphorylase: Pecwa_4352; thymidine phosphorylase: Pecwa_0822; purine-nucleoside phosphorylase: Pecwa_0824.
* (R)-S-Lactoylglutathione <=> Methylglyoxal. (R)-S-Lactoylglutathione <=> Glutathione + Methylglyoxal (R02530, EC 4.4.1.5). Catalysed by lactoylglutathione lyase: Pecwa_2479, Pecwa_2668.
* Mannitol <=> D-Mannitol 1-phosphate. Protein N(pi)-phospho-L-histidine + Mannitol <=> Protein histidine + D-Mannitol 1-phosphate (R02704, EC 2.7.1.197). Catalysed by mannitol PTS system EIICBA or EIICB component: Pecwa_4447.
* beta-D-Fructose 6-phosphate <=> alpha-D-Glucose 6-phosphate. alpha-D-Glucose 6-phosphate <=> beta-D-Fructose 6-phosphate (R02740, EC 5.3.1.9). Catalysed by glucose-6-phosphate isomerase: Pecwa_3946.
* 2-Deoxy-D-ribose 1-phosphate <=> 2-Deoxy-D-ribose 5-phosphate (R02749, EC 5.4.2.7). Catalysed by phosphopentomutase: Pecwa_0823.
* 2-Deoxy-D-ribose 5-phosphate <=> D-Glyceraldehyde 3-phosphate. 2-Deoxy-D-ribose 5-phosphate <=> D-Glyceraldehyde 3-phosphate + Acetaldehyde (R01066, EC 4.1.2.4). Catalysed by deoxyribose-phosphate aldolase: Pecwa_1951.
* 2-Deoxy-D-ribose 5-phosphate <=> Deoxyribose. 2-Deoxy-D-ribose 5-phosphate + ADP <=> Deoxyribose + ATP (R02750, EC 2.7.1.15). Catalysed by ribokinase: Pecwa_3718, Pecwa_4124, Pecwa_4524.
* 3-Oxoacyl-[acyl-carrier protein] <=> (3R)-3-Hydroxyacyl-[acyl-carrier protein]. (3R)-3-Hydroxyacyl-[acyl-carrier protein] + NADP+ <=> 3-Oxoacyl-[acyl-carrier protein] + NADPH + H+ (R02767, EC 1.1.1.100). Catalysed by 3-oxoacyl-[acyl-carrier protein] reductase: Pecwa_2808, Pecwa_3713, Pecwa_4581.
* (3R)-3-Hydroxyacyl-[acyl-carrier protein] <=> trans-2,3-Dehydroacyl-[acyl-carrier protein]. (3R)-3-Hydroxyacyl-[acyl-carrier protein] <=> trans-2,3-Dehydroacyl-[acyl-carrier protein] + H2O (R10208, EC 4.2.1.59). Catalysed by 3-hydroxyacyl-[acyl-carrier protein] dehydratase / trans-2-decenoyl-[acyl-carrier protein] isomerase: Pecwa_2861; 3-hydroxyacyl-[acyl-carrier-protein] dehydratase: Pecwa_3349.
* UDP-N-acetylmuramoyl-L-alanine <=> UDP-N-acetylmuramoyl-L-alanyl-D-glutamate. ATP + UDP-N-acetylmuramoyl-L-alanine + D-Glutamate <=> ADP + Orthophosphate + UDP-N-acetylmuramoyl-L-alanyl-D-glutamate (R02783, EC 6.3.2.9). Catalysed by UDP-N-acetylmuramoylalanine--D-glutamate ligase: Pecwa_3782.
* UDP-N-acetylmuramoyl-L-alanyl-gamma-D-glutamyl-L-lysine <=> UDPMurNAc(oyl-L-Ala-D-gamma-Glu-L-Lys-D-Ala-D-Ala). ATP + UDP-N-acetylmuramoyl-L-alanyl-gamma-D-glutamyl-L-lysine + D-Alanyl-D-alanine <=> ADP + Orthophosphate + UDPMurNAc(oyl-L-Ala-D-gamma-Glu-L-Lys-D-Ala-D-Ala) (R04573, EC 6.3.2.10). Catalysed by UDP-N-acetylmuramoyl-tripeptide--D-alanyl-D-alanine ligase: Pecwa_3784.
* UDPMurNAc(oyl-L-Ala-D-gamma-Glu-L-Lys-D-Ala-D-Ala) <=> MurAc(oyl-L-Ala-D-gamma-Glu-L-Lys-D-Ala-D-Ala)-diphospho-undecaprenol. UDPMurNAc(oyl-L-Ala-D-gamma-Glu-L-Lys-D-Ala-D-Ala) + di-trans,poly-cis-Undecaprenyl phosphate <=> UMP + MurAc(oyl-L-Ala-D-gamma-Glu-L-Lys-D-Ala-D-Ala)-diphospho-undecaprenol (R05629, EC 2.7.8.13). Catalysed by phospho-N-acetylmuramoyl-pentapeptide-transferase: Pecwa_3783.
* MurAc(oyl-L-Ala-D-gamma-Glu-L-Lys-D-Ala-D-Ala)-diphospho-undecaprenol <=> Undecaprenyl-diphospho-N-acetylmuramoyl-(N-acetylglucosamine)-L-alanyl-gamma-D-glutamyl-L-lysyl-D-alanyl-D-alanine. MurAc(oyl-L-Ala-D-gamma-Glu-L-Lys-D-Ala-D-Ala)-diphospho-undecaprenol + UDP-N-acetyl-alpha-D-glucosamine <=> Undecaprenyl-diphospho-N-acetylmuramoyl-(N-acetylglucosamine)-L-alanyl-gamma-D-glutamyl-L-lysyl-D-alanyl-D-alanine + UDP (R05662, EC 2.4.1.227). Catalysed by UDP-N-acetylglucosamine--N-acetylmuramyl-(pentapeptide) pyrophosphoryl-undecaprenol N-acetylglucosamine transferase: Pecwa_3780.
* XTP <=> Xanthosine 5'-phosphate. XTP + H2O <=> Xanthosine 5'-phosphate + Diphosphate (R02720, EC 3.6.1.66). Catalysed by XTP/dITP diphosphohydrolase: Pecwa_3611.
* Pantetheine <=> Pantetheine 4'-phosphate. ATP + Pantetheine <=> ADP + Pantetheine 4'-phosphate (R02971, EC 2.7.1.33). Catalysed by type I pantothenate kinase: Pecwa_0202.
* UDP-N-acetylmuramoyl-L-alanine <=> UDP-N-acetylmuramate. ATP + UDP-N-acetylmuramate + L-Alanine <=> ADP + Orthophosphate + UDP-N-acetylmuramoyl-L-alanine (R03193, EC 6.3.2.8). Catalysed by UDP-N-acetylmuramate--alanine ligase: Pecwa_3779.
* O-Acetyl-L-homoserine <=> L-Cystathionine. O-Acetyl-L-homoserine + L-Cysteine <=> L-Cystathionine + Acetate (R03217, EC 2.5.1.48). Catalysed by cystathionine gamma-synthase: Pecwa_0189.
* (R)-3-(4-Hydroxyphenyl)lactate <=> 3-(4-Hydroxyphenyl)pyruvate. (R)-3-(4-Hydroxyphenyl)lactate + NAD+ <=> 3-(4-Hydroxyphenyl)pyruvate + NADH + H+ (R03337, EC 1.1.1.237). Catalysed by hydroxycarboxylate dehydrogenase B: Pecwa_1798, Pecwa_2132.
* (R)-3-(4-Hydroxyphenyl)lactate <=> 3-(4-Hydroxyphenyl)pyruvate. (R)-3-(4-Hydroxyphenyl)lactate + NADP+ <=> 3-(4-Hydroxyphenyl)pyruvate + NADPH + H+ (R03339, EC 1.1.1.237). Catalysed by hydroxycarboxylate dehydrogenase B: Pecwa_1798, Pecwa_2132.
* 2',3'-Cyclic AMP <=> 3'-AMP. 2',3'-Cyclic AMP + H2O <=> 3'-AMP (R03537, EC 3.1.4.16). Catalysed by 2',3'-cyclic-nucleotide 2'-phosphodiesterase / 3'-nucleotidase: Pecwa_3581, Pecwa_4481.
* 3'-AMP <=> Adenosine. 3'-AMP + H2O <=> Adenosine + Orthophosphate (R01562, EC 3.1.3.6). Catalysed by 2',3'-cyclic-nucleotide 2'-phosphodiesterase / 3'-nucleotidase: Pecwa_3581, Pecwa_4481.
* 2',3'-Cyclic UMP <=> 3'-UMP. 2',3'-Cyclic UMP + H2O <=> 3'-UMP (R03538, EC 3.1.4.16). Catalysed by 2',3'-cyclic-nucleotide 2'-phosphodiesterase / 3'-nucleotidase: Pecwa_3581, Pecwa_4481.
* 3'-UMP <=> Uridine. 3'-UMP + H2O <=> Uridine + Orthophosphate (R01877, EC 3.1.3.6). Catalysed by 2',3'-cyclic-nucleotide 2'-phosphodiesterase / 3'-nucleotidase: Pecwa_3581, Pecwa_4481.
* Carbamate <=> Carbamoyl phosphate. ATP + Carbamate <=> ADP + Carbamoyl phosphate (R01395, EC 6.3.5.5). Catalysed by carbamoyl-phosphate synthase large subunit: Pecwa_3840; carbamoyl-phosphate synthase small subunit: Pecwa_3841.
* D-Allose <=> D-Allose 6-phosphate. ATP + D-Allose <=> ADP + D-Allose 6-phosphate (R03576, EC 2.7.1.55). Catalysed by allose kinase: Pecwa_3719.
* D-Allose 6-phosphate <=> D-Allulose 6-phosphate (R09030, EC 5.3.1.6). Catalysed by ribose 5-phosphate isomerase B: Pecwa_0983.
* D-Allulose 6-phosphate <=> D-Fructose 6-phosphate (R09031, EC 5.1.3.-). Catalysed by D-allulose-6-phosphate 3-epimerase: Pecwa_3720.
* L-Selenocysteine <=> L-Alanine + Hydrogen selenide. L-Selenocysteine + Reduced acceptor <=> Hydrogen selenide + L-Alanine + Acceptor (R03599, EC 4.4.1.16). Catalysed by cysteine desulfurase / selenocysteine lyase: Pecwa_2748.
* Selenophosphoric acid <=> L-Selenocysteinyl-tRNA(Sec). L-Seryl-tRNA(Sec) + Selenophosphoric acid <=> L-Selenocysteinyl-tRNA(Sec) + Orthophosphate (R08219, EC 2.9.1.1). Catalysed by L-seryl-tRNA(Ser) seleniumtransferase: Pecwa_0918.
* Linoleate <=> Phosphatidylcholine. Phosphatidylcholine + H2O <=> 1-Acyl-sn-glycero-3-phosphocholine + Linoleate (R07064, EC 3.1.1.4). Catalysed by phospholipase A1/A2: Pecwa_4155.
* Glutaminyl-tRNA <=> L-Glutamine. ATP + L-Glutamine + tRNA(Gln) <=> AMP + Diphosphate + Glutaminyl-tRNA (R03652, EC 6.1.1.18). Catalysed by glutaminyl-tRNA synthetase: Pecwa_3126.
* Phylloquinone <=> Phylloquinol. Phylloquinone + NADH + H+ <=> Phylloquinol + NAD+ (R03816, EC 1.6.5.2). Catalysed by NAD(P)H dehydrogenase (quinone): Pecwa_3582; NAD(P)H dehydrogenase (quinone): Pecwa_4611.
* 2',3'-Cyclic CMP <=> 3'-CMP. 2',3'-Cyclic CMP + H2O <=> 3'-CMP (R03929, EC 3.1.4.16). Catalysed by 2',3'-cyclic-nucleotide 2'-phosphodiesterase / 3'-nucleotidase: Pecwa_3581, Pecwa_4481.
* 3'-CMP <=> Cytidine. 3'-CMP + H2O <=> Cytidine + Orthophosphate (R02370, EC 3.1.3.6). Catalysed by 2',3'-cyclic-nucleotide 2'-phosphodiesterase / 3'-nucleotidase: Pecwa_3581, Pecwa_4481.
* 3-Hydroxyisovaleryl-CoA <=> 3-Methylcrotonyl-CoA. 3-Hydroxyisovaleryl-CoA <=> 3-Methylcrotonyl-CoA + H2O (R04137, EC 4.2.1.17). Catalysed by 3-hydroxyacyl-CoA dehydrogenase / enoyl-CoA hydratase / 3-hydroxybutyryl-CoA epimerase: Pecwa_1444; 3-hydroxyacyl-CoA dehydrogenase / enoyl-CoA hydratase / 3-hydroxybutyryl-CoA epimerase / enoyl-CoA isomerase: Pecwa_4234.
* alpha-D-Galactosyl-(1->4)-beta-D-galactosyl-(1->4)-beta-D-glucosyl-(1<->1)-ceramide <=> Lactosylceramide. alpha-D-Galactosyl-(1->4)-beta-D-galactosyl-(1->4)-beta-D-glucosyl-(1<->1)-ceramide + H2O <=> D-Galactose + Lactosylceramide (R03618, EC 3.2.1.22). Catalysed by alpha-galactosidase: Pecwa_0847.
* (2S,3S)-3-Hydroxy-2-methylbutanoyl-CoA <=> 2-Methylacetoacetyl-CoA. (2S,3S)-3-Hydroxy-2-methylbutanoyl-CoA + NAD+ <=> 2-Methylacetoacetyl-CoA + NADH + H+ (R04203, EC 1.1.1.35). Catalysed by 3-hydroxyacyl-CoA dehydrogenase / enoyl-CoA hydratase / 3-hydroxybutyryl-CoA epimerase: Pecwa_1444; 3-hydroxyacyl-CoA dehydrogenase / enoyl-CoA hydratase / 3-hydroxybutyryl-CoA epimerase / enoyl-CoA isomerase: Pecwa_4234.
* (2S,3S)-3-Hydroxy-2-methylbutanoyl-CoA <=> 2-Methylbut-2-enoyl-CoA. (2S,3S)-3-Hydroxy-2-methylbutanoyl-CoA <=> 2-Methylbut-2-enoyl-CoA + H2O (R04204, EC 4.2.1.17). Catalysed by 3-hydroxyacyl-CoA dehydrogenase / enoyl-CoA hydratase / 3-hydroxybutyryl-CoA epimerase: Pecwa_1444; 3-hydroxyacyl-CoA dehydrogenase / enoyl-CoA hydratase / 3-hydroxybutyryl-CoA epimerase / enoyl-CoA isomerase: Pecwa_4234.
* L-Selenocysteine <=> L-Selenocystathionine. O-Phosphorylhomoserine + L-Selenocysteine <=> L-Selenocystathionine + Orthophosphate (R04944, EC 2.5.1.48). Catalysed by cystathionine gamma-synthase: Pecwa_0189.
* L-Selenocystathionine <=> Selenohomocysteine. L-Selenocystathionine + H2O <=> Selenohomocysteine + Ammonia + Pyruvate (R04941, EC 4.4.1.13). Catalysed by cysteine-S-conjugate beta-lyase: Pecwa_0384, Pecwa_1053.
* Selenohomocysteine <=> L-Selenomethionine. Selenohomocysteine + 5-Methyltetrahydropteroyltri-L-glutamate <=> L-Selenomethionine + Tetrahydropteroyltri-L-glutamate (R09365, EC 2.1.1.13, 2.1.1.14). Catalysed by 5-methyltetrahydrofolate--homocysteine methyltransferase: Pecwa_3951; 5-methyltetrahydropteroyltriglutamate--homocysteine methyltransferase: Pecwa_1367, Pecwa_4356.
* L-Selenomethionine <=> Selenomethionyl-tRNA(Met). ATP + L-Selenomethionine + tRNA(Met) <=> AMP + Diphosphate + Selenomethionyl-tRNA(Met) (R04773, EC 6.1.1.10). Catalysed by methionyl-tRNA synthetase: Pecwa_3044.
* L-Selenocysteine <=> L-Selenocystathionine. O-Succinyl-L-homoserine + L-Selenocysteine <=> L-Selenocystathionine + Succinate (R04946, EC 2.5.1.48). Catalysed by cystathionine gamma-synthase: Pecwa_0189.
* 2',3'-Cyclic GMP <=> Guanosine 3'-phosphate. 2',3'-Cyclic GMP + H2O <=> Guanosine 3'-phosphate (R05135, EC 3.1.4.16). Catalysed by 2',3'-cyclic-nucleotide 2'-phosphodiesterase / 3'-nucleotidase: Pecwa_3581, Pecwa_4481.
* Guanosine 3'-phosphate <=> Guanosine. Guanosine 3'-phosphate + H2O <=> Guanosine + Orthophosphate (R02148, EC 3.1.3.6). Catalysed by 2',3'-cyclic-nucleotide 2'-phosphodiesterase / 3'-nucleotidase: Pecwa_3581, Pecwa_4481.
* trans-3-Chloroallyl aldehyde <=> trans-3-Chloro-2-propene-1-ol. trans-3-Chloro-2-propene-1-ol + NAD+ <=> trans-3-Chloroallyl aldehyde + NADH + H+ (R05233, EC 1.1.1.1). Catalysed by S-(hydroxymethyl)glutathione dehydrogenase / alcohol dehydrogenase: Pecwa_1938; acetaldehyde dehydrogenase / alcohol dehydrogenase: Pecwa_2284; alcohol dehydrogenase, propanol-preferring: Pecwa_1288.
* cis-3-Chloroallyl aldehyde <=> cis-3-Chloro-2-propene-1-ol. cis-3-Chloro-2-propene-1-ol + NAD+ <=> cis-3-Chloroallyl aldehyde + NADH + H+ (R05234, EC 1.1.1.1). Catalysed by S-(hydroxymethyl)glutathione dehydrogenase / alcohol dehydrogenase: Pecwa_1938; acetaldehyde dehydrogenase / alcohol dehydrogenase: Pecwa_2284; alcohol dehydrogenase, propanol-preferring: Pecwa_1288.
* cis-2-Chloro-4-carboxymethylenebut-2-en-1,4-olide <=> 2-Chloromaleylacetate. cis-2-Chloro-4-carboxymethylenebut-2-en-1,4-olide + H2O <=> 2-Chloromaleylacetate (R05511, EC 3.1.1.45). Catalysed by carboxymethylenebutenolidase: Pecwa_4353.
* D-Galactarate <=> 5-Dehydro-4-deoxy-D-glucarate. D-Galactarate <=> 5-Dehydro-4-deoxy-D-glucarate + H2O (R05608, EC 4.2.1.42). Catalysed by galactarate dehydratase: Pecwa_3558; L-talarate/galactarate dehydratase: Pecwa_3386.
* Reduced riboflavin <=> Riboflavin. Reduced riboflavin + NADP+ <=> Riboflavin + NADPH + H+ (R05707, EC 1.5.1.41). Catalysed by NAD(P)H-flavin reductase: Pecwa_4237.
* D-Sorbitol <=> Sorbitol 6-phosphate. Protein N(pi)-phospho-L-histidine + D-Sorbitol <=> Protein histidine + Sorbitol 6-phosphate (R05820, EC 2.7.1.198). Catalysed by glucitol/sorbitol PTS system EIIA component: Pecwa_0984.
* (6Z,9Z,12Z)-Octadecatrienoic acid <=> Linoleate. Linoleate + 2 Reduced ferredoxin + Oxygen + 2 H+ <=> (6Z,9Z,12Z)-Octadecatrienoic acid + 2 Oxidized ferredoxin + 2 H2O (R07063, EC 1.14.19.46). Catalysed by sn-1 linoleoyl-lipid 6-desaturase: Pecwa_4416, Pecwa_4417.
* 1-(1-Alkenyl)-sn-glycero-3-phosphoethanolamine <=> O-1-Alk-1-enyl-2-acyl-sn-glycero-3-phosphoethanolamine. O-1-Alk-1-enyl-2-acyl-sn-glycero-3-phosphoethanolamine + H2O <=> 1-(1-Alkenyl)-sn-glycero-3-phosphoethanolamine + Carboxylate (R07379, EC 3.1.1.4). Catalysed by phospholipase A1/A2: Pecwa_4155.
* 4-Fluoromuconolactone <=> 2-Maleylacetate. 4-Fluoromuconolactone + H2O <=> 2-Maleylacetate + Hydrofluoric acid (R08121, EC 3.1.1.45). Catalysed by carboxymethylenebutenolidase: Pecwa_4353.
* N-Acetyl-D-galactosamine <=> N-Acetyl-D-galactosamine 6-phosphate. N-Acetyl-D-galactosamine + Protein N(pi)-phospho-L-histidine <=> N-Acetyl-D-galactosamine 6-phosphate + Protein histidine (R08366, EC 2.7.1.-). Catalysed by N-acetylgalactosamine PTS system EIIA component: Pecwa_2390; N-acetylgalactosamine PTS system EIIB component: Pecwa_2387; N-acetylgalactosamine PTS system EIIC component: Pecwa_2388; N-acetylgalactosamine PTS system EIID component: Pecwa_2389.
* N-Acetyl-D-galactosamine 6-phosphate <=> D-Galactosamine 6-phosphate. N-Acetyl-D-galactosamine 6-phosphate + H2O <=> D-Galactosamine 6-phosphate + Acetate (R05168, EC 3.5.1.-). Catalysed by N-acetylgalactosamine-6-phosphate deacetylase: Pecwa_2391.
* D-Galactosamine <=> D-Galactosamine 6-phosphate. D-Galactosamine + Protein N(pi)-phospho-L-histidine <=> D-Galactosamine 6-phosphate + Protein histidine (R08367, EC 2.7.1.-). Catalysed by N-acetylgalactosamine PTS system EIIA component: Pecwa_2390.
* Reduced riboflavin <=> Riboflavin. Reduced riboflavin + NAD+ <=> Riboflavin + NADH + H+ (R09750, EC 1.5.1.41). Catalysed by NAD(P)H-flavin reductase: Pecwa_4237.
* 1D-chiro-Inositol <=> 1-Keto-D-chiro-inositol. 1D-chiro-Inositol + NAD+ <=> 1-Keto-D-chiro-inositol + NADH + H+ (R09951, EC 1.1.1.369). Catalysed by myo-inositol 2-dehydrogenase / D-chiro-inositol 1-dehydrogenase: Pecwa_1046, Pecwa_3001.
* Linamarin <=> Acetone cyanohydrin. Linamarin + H2O <=> Acetone cyanohydrin + beta-D-Glucose (R10040, EC 3.2.1.21). Catalysed by beta-glucosidase: Pecwa_2915.
* Biotin sulfoxide <=> Biotin. Biotin sulfoxide + NADPH + H+ <=> Biotin + NADP+ + H2O (R10127, EC 1.-.-.-). Catalysed by biotin/methionine sulfoxide reductase: Pecwa_3382.
* L-Allothreonine <=> L-2-Amino-3-oxobutanoic acid. L-Allothreonine + NADP+ <=> L-2-Amino-3-oxobutanoic acid + NADPH + H+ (R10851, EC 1.1.1.381). Catalysed by 3-hydroxy acid dehydrogenase / malonic semialdehyde reductase: Pecwa_2351.
* (S)-2-Aminobutanoate <=> 2-Oxobutanoate. (S)-2-Aminobutanoate + 2-Oxoglutarate <=> 2-Oxobutanoate + L-Glutamate (R10991, EC 2.6.1.42). Catalysed by branched-chain amino acid aminotransferase: Pecwa_4219.
* (S)-2-Aminobutanoate <=> gamma-L-Glutamyl-L-2-aminobutyrate. ATP + L-Glutamate + (S)-2-Aminobutanoate <=> ADP + Orthophosphate + gamma-L-Glutamyl-L-2-aminobutyrate (R10993, EC 6.3.2.2). Catalysed by glutamate---cysteine ligase: Pecwa_1120.
* gamma-L-Glutamyl-L-2-aminobutyrate <=> Ophthalmate. ATP + gamma-L-Glutamyl-L-2-aminobutyrate + Glycine <=> ADP + Orthophosphate + Ophthalmate (R10994, EC 6.3.2.3). Catalysed by glutathione synthase: Pecwa_3909.
* Oxamate <=> Oxalate. Oxamate + H2O <=> Oxalate + Ammonia (R11617, EC 3.5.1.126). Catalysed by oxamate amidohydrolase: Pecwa_3471.
* Acyl-[acyl-carrier protein] <=> Acyl phosphate. Acyl-[acyl-carrier protein] + Orthophosphate <=> Acyl phosphate + Acyl-carrier protein (R12240, EC 2.3.1.274). Catalysed by phosphate acyltransferase: Pecwa_2811.
* Daidzin <=> Daidzein. Daidzin + H2O <=> Daidzein + beta-D-Glucose (R13051, EC 3.2.1.21). Catalysed by beta-glucosidase: Pecwa_2915.
* D-Cysteate <=> Pyruvate. D-Cysteate + H2O <=> Pyruvate + HSO3- + Ammonia (R13759). Catalysed by L-cysteate sulfo-lyase: Pecwa_1802.
* Acyl-[acyl-carrier protein] + Malonyl-[acyl-carrier protein] <=> 3-Oxoacyl-[acyl-carrier protein] + CO2 + Acyl-carrier protein (R02768, EC 2.3.1.179, 2.3.1.41). Catalysed by 3-oxoacyl-[acyl-carrier-protein] synthase I: Pecwa_1459, Pecwa_4579; 3-oxoacyl-[acyl-carrier-protein] synthase II: Pecwa_2806, Pecwa_4582.

Other genes on the map:
* Pecwa_1533: cyd operon protein YbgT [K00424; EC 7.1.1.7]
* Pecwa_3093: cyd operon protein YbgT [K00424; EC 7.1.1.7]
* Pecwa_4545: ATP synthase F1, alpha subunit [K02111; EC 7.1.2.2, 7.2.2.1]
* Pecwa_4547: ATP synthase F1, beta subunit [K02112; EC 7.1.2.2, 7.2.2.1]
* Pecwa_4544: ATP synthase F1, delta subunit [K02113]
* Pecwa_4548: ATP synthase F1, epsilon subunit [K02114]
* Pecwa_4546: ATP synthase F1, gamma subunit [K02115]
* Pecwa_3271: cytochrome o ubiquinol oxidase, subunit III [K02299]
* Pecwa_3272: cytochrome o ubiquinol oxidase subunit IV [K02300]
* Pecwa_3128: glucosamine-6-phosphate isomerase [K02564; EC 3.5.99.6]
* Pecwa_4509: ferredoxin (2Fe-2S) [K02639]
* Pecwa_3024: glycosyl transferase group 1 [K02840; EC 2.4.1.-]
* Pecwa_4371: lipopolysaccharide heptosyltransferase I [K02841; EC 2.4.99.23]
* Pecwa_4370: lipopolysaccharide heptosyltransferase II [K02843; EC 2.4.99.24]
* Pecwa_4376: glycosyl transferase group 1 [K02844; EC 2.4.1.-]
* Pecwa_4372: O-antigen polymerase [K02847; EC 2.4.99.26]
* Pecwa_4374: O-antigen polymerase [K02847; EC 2.4.99.26]
* Pecwa_4375: lipopolysaccharide heptosyltransferase III [K02849; EC 2.4.99.25]
* Pecwa_4377: Lipopolysaccharide 3-alpha-galactosyltransferase [K03275; EC 2.4.1.-]
* Pecwa_4378: Lipopolysaccharide glucosyltransferase I [K03276; EC 2.4.1.-]
* Pecwa_3786: Peptidoglycan glycosyltransferase [K03587; EC 3.4.16.4]
* Pecwa_0309: monofunctional biosynthetic peptidoglycan transglycosylase [K03814; EC 2.4.99.28]
* Pecwa_2792: FAD-dependent pyridine nucleotide-disulphide oxidoreductase [K03885; EC 1.6.5.9]
* Pecwa_1168: penicillin-binding protein 1B [K05365; EC 2.4.99.28, 3.4.16.4]
* Pecwa_4067: penicillin-binding protein, 1A family [K05366; EC 2.4.99.28, 3.4.16.4]
* Pecwa_3150: penicillin-binding protein 2 [K05515; EC 3.4.16.4]
* Pecwa_1949: Beta-lactamase [K07258; EC 3.4.16.4]
* Pecwa_3153: Beta-lactamase [K07258; EC 3.4.16.4]
* Pecwa_0797: D-alanyl-D-alanine carboxypeptidase/D-alanyl-D-alanine-endopeptidase [K07259; EC 3.4.16.4, 3.4.21.-]
* Pecwa_0819: Sterol-binding domain protein [K24843]

Modules complete in this genome:
* Valine/isoleucine biosynthesis, pyruvate => valine / 2-oxobutanoate => isoleucine (M00019)
* Serine biosynthesis, glycerate-3P => serine (M00020)
* Cysteine biosynthesis, serine => cysteine (M00021)
* Shikimate pathway, phosphoenolpyruvate + erythrose-4P => chorismate (M00022)
* Tryptophan biosynthesis, chorismate => tryptophan (M00023)
* Phenylalanine biosynthesis, chorismate => phenylpyruvate => phenylalanine (M00024)
* Tyrosine biosynthesis, chorismate => HPP => tyrosine (M00025)
* Riboflavin biosynthesis, plants and bacteria, GTP => riboflavin/FMN/FAD (M00125)
* Tetrahydrofolate biosynthesis, GTP => THF (M00126)
* C10-C20 isoprenoid biosynthesis, bacteria (M00364)
* Histidine biosynthesis, PRPP => histidine (M00026)
* Ornithine biosynthesis, glutamate => ornithine (M00028)
* Thiamine biosynthesis, prokaryotes, AIR (+ DXP/tyrosine) => TMP/TPP (M00127)
* De novo purine biosynthesis, PRPP + glutamine => IMP (M00048)
* Adenine ribonucleotide biosynthesis, IMP => ADP,ATP (M00049)
* De novo pyrimidine biosynthesis, glutamine (+ PRPP) => UMP (M00051)
* Pyrimidine ribonucleotide biosynthesis, UMP => UDP/UTP,CDP/CTP (M00052)
* Deoxyribonucleotide biosynthesis, ADP/GDP/CDP/UDP => dATP/dGTP/dCTP/dUTP (M00053)
* beta-Oxidation, acyl-CoA synthesis (M00086)
* KDO2-lipid A biosynthesis, Raetz pathway, LpxL-LpxM type (M00060)
* Glucuronate degradation, glucuronate => pyruvate + glyceraldehyde-3P (M00061)
* CMP-KDO biosynthesis, ribulose-5P => CMP-KDO (M00063)
* ADP-LDmanHep biosynthesis, sedoheptulose-7P => ADP-LDmanHep (M00064)
* Cytochrome bd ubiquinol oxidase (M00153)
* Histidine degradation, histidine => N-formiminoglutamate => glutamate (M00045)
* NADH:quinone oxidoreductase, prokaryotes (M00144)
* Succinate dehydrogenase, prokaryotes (M00149)
* Citrate cycle, first carbon oxidation, oxaloacetate => 2-oxoglutarate (M00010)
* Citrate cycle, second carbon oxidation, 2-oxoglutarate => oxaloacetate (M00011)
* Glyoxylate cycle (M00012)
* Glycolysis, core module involving three-carbon compounds (M00002)
* Gluconeogenesis, oxaloacetate => fructose-6P (M00003)
* Pentose phosphate pathway (Pentose phosphate cycle) (M00004)
* PRPP biosynthesis, ribose-5P => PRPP (M00005)
* Pentose phosphate pathway, oxidative phase, glucose-6P => ribulose-5P (M00006)
* Glycolysis (Embden-Meyerhof pathway), glucose => pyruvate (M00001)
* Menaquinone biosynthesis, chorismate (+ polyprenyl-PP) => menaquinol (M00116)
* Ubiquinone biosynthesis, prokaryotes, chorismate (+ polyprenyl-PP) => ubiquinol (M00117)
* Glutathione biosynthesis, glutamate => glutathione (M00118)
* Pantothenate biosynthesis, valine/L-aspartate => pantothenate (M00119)
* Pentose phosphate pathway, non-oxidative phase, fructose-6P => ribose-5P (M00007)
* Entner-Doudoroff pathway, glucose-6P => glyceraldehyde-3P + pyruvate (M00008)
* Citrate cycle (TCA cycle, Krebs cycle) (M00009)
* Proline biosynthesis, glutamate => proline (M00015)
* Lysine biosynthesis, succinyl-DAP pathway, aspartate => lysine (M00016)
* Methionine biosynthesis, aspartate => homoserine => methionine (M00017)
* Threonine biosynthesis, aspartate => homoserine => threonine (M00018)
* Coenzyme A biosynthesis, pantothenate => CoA (M00120)
* Heme biosynthesis, plants and bacteria, glutamate => heme (M00121)
* Biotin biosynthesis, pimeloyl-ACP/CoA => biotin (M00123)
* Pyridoxal phosphate biosynthesis, erythrose-4P => pyridoxal-P (M00124)
* C5 isoprenoid biosynthesis, non-mevalonate pathway (M00096)
* Assimilatory sulfate reduction, sulfate => H2S (M00176)
* UDP-Glc biosynthesis, Glc => UDP-Glc (M00549)
* Galactonate degradation, De Ley-Doudoroff pathway, galactonate => glycerate-3P (M00552)
* Glycine cleavage system (M00621)
* Galactose degradation, Leloir pathway, galactose => alpha-D-glucose-1P (M00632)
* Und-P-alpha-L-Ara4N biosynthesis, UDP-Glc => UDP-L-Ara4FN => Und-P-alpha-L-Ara4N (M00761)
* Cytochrome o ubiquinol oxidase (M00417)
* Assimilatory nitrate reduction, nitrate => ammonia (M00531)
* UDP-Gal biosynthesis, Gal => UDP-Gal (M00554)
* Dissimilatory nitrate reduction, nitrate => ammonia (M00530)
* Isoleucine biosynthesis, threonine => 2-oxobutanoate => isoleucine (M00570)
* Pimeloyl-ACP biosynthesis, BioC-BioH pathway, malonyl-ACP => pimeloyl-ACP (M00572)
* Galacturonate degradation, bacteria, galacturonate => pyruvate + glyceraldehyde-3P (M00631)
* F-type ATPase, prokaryotes and chloroplasts (M00157)
* Phosphate acetyltransferase-acetate kinase pathway, acetyl-CoA => acetate (M00579)
* Leucine biosynthesis, 2-oxoisovalerate => 2-oxoisocaproate (M00432)
* Fatty acid biosynthesis, initiation (M00082)
* Fatty acid biosynthesis, elongation (M00083)
* CAM (Crassulacean acid metabolism), dark (M00168)
* Pyruvate oxidation, pyruvate => acetyl-CoA (M00307)
* beta-Oxidation (M00087)
* Phosphatidylethanolamine (PE) biosynthesis, PA => PS => PE (M00093)
* Arginine biosynthesis, ornithine => arginine (M00844)
* Siroheme biosynthesis, glutamyl-tRNA => siroheme (M00846)
* Glycogen degradation, glycogen => glucose-6P (M00855)
* dTDP-L-Rha biosynthesis, Glc-1P => dTDP-L-Rha (M00793)
* Glycogen biosynthesis, glucose-1P => glycogen/starch (M00854)
* Lipoic acid biosynthesis, plants and bacteria, octanoyl-ACP => dihydrolipoyl-E2/H (M00881)
* Pyrimidine deoxyribonucleotide biosynthesis, UDP => dTTP (M00938)
* Proline degradation, proline => glutamate (M00970)
* UDP-GlcNAc biosynthesis, prokaryotes, Fru-6P => UDP-GlcNAc (M00909)
* Aerobactin biosynthesis, lysine => aerobactin (M00918)
* Thiamine salvage pathway, HMP/HET => TMP (M00899)
* Ubiquinone biosynthesis, O2-independent, prokaryotes, chorismate (+ polyprenyl-PP) => ubiquinol (M00989)
* UDP-MurNAc biosynthesis, Fru-6P => UDP-MurNAc (M00995)
* PreQ1 biosynthesis, GTP => 7-Aminomethyl-7-deazaguanine (M00988)
* UDP-ManNAcA biosynthesis, UDP-GlcNAc => UDP-ManNAcA (M01014)
* UDP-Galf biosynthesis, UDP-Glc => UDP-Galf (M01004)
* dTDP-D-Fuc4NAc biosynthesis, Glc-1P => dTDP-D-Fuc4NAc (M01025)
